1496.5105.PATRIC.KEGGprot.bhi (csbl/cdifficile_diet_interactions): Terpenoid backbone biosynthesis
Organism: an organism or community that the file does not name
14 reactions and 14 genes.
The model file names no subsystems; reactions are grouped by the subsystem or pathway that their identifiers have in BiGG, VMH, KEGG or MetaCyc, so a group may be only a fragment of its pathway.
The model names genes by KEGG entries, such as cdf:CD630_00480. These are probably homologs, not this organism's own genes.

- CMP + 2-C-methyl-D-erythritol2-4-cyclodiphosphate → 2-phospho-4--cytidine5-diphospho-2-C-methyl-D-erythritol in the cytosol. 2-C-methyl-D-erythritol 2,4-cyclodiphosphate synthase (EC 4.6.1.12), encoded by cdf:CD630_00480.
- 4--cytidine5-diphospho-2-C-methyl-D-erythritol + ATP ⇌ ADP + H+ + 2-phospho-4--cytidine5-diphospho-2-C-methyl-D-erythritol in the cytosol. Cdp-Me Kinase (EC 2.7.1.148), encoded by cdf:CD630_35660.
- 2-C-methyl-D-erythritol4-phosphate + NADP ⇌ NADPH + H+ + 1-deoxy-D-xylulose5-phosphate in the cytosol. 1-Deoxy-D-xylulose-5-phosphate isomeroreductase (EC 1.1.1.267), encoded by cdf:CD630_21300 or psim:KR76_10670.
- 2 H+ + 2-C-methyl-D-erythritol2-4-cyclodiphosphate + 2 Reducedferredoxin ⇌ H2O + 1-Hydroxy-2-methyl-2-butenyl 4-diphosphate + 2 Oxidizedferredoxin in the cytosol. (E)-4-hydroxy-3-methylbut-2-en-1-yl-diphosphate:oxidized ferredoxin (EC 1.17.7.1), encoded by cdf:CD630_21280.
- 1-Hydroxy-2-methyl-2-butenyl 4-diphosphate + NADH + H+ → H2O + NAD + DMAPP in the cytosol. (E)-4-hydroxy-3-methylbut-2-en-1-yl diphosphate reductase (EC 1.17.1.2), encoded by sth:STH1670 or tfr:BR63_04245 or cdf:CD630_18180.
- DMAPP + Isopentenyldiphosphate → PPi + H+ + Geranyldiphosphate in the cytosol. (2E,6E)-farnesyl diphosphate synthetase (EC 2.5.1.1), encoded by cdf:CD630_12050.
- Isopentenyldiphosphate + Geranyldiphosphate → Farnesyldiphosphate + PPi + H+ in the cytosol. (2E,6E)-farnesyl diphosphate synthase (EC 2.5.1.10), encoded by cdf:CD630_12050.
- Isopentenyldiphosphate + Farnesyldiphosphate → Geranylgeranyl diphosphate + PPi + H+ in the cytosol. Trans,Trans-Farnesyl-Diphosphate:Isopentenyl-Diphosphate Farnesyltranstransferase (EC 2.5.1.29), encoded by cdf:CD630_12050.
- 4 Isopentenyldiphosphate + Farnesyldiphosphate → all-trans-Heptaprenyl diphosphate + 4 PPi + 4 H+ in the cytosol. Heppp Synthase (EC 2.5.1.30), encoded by sth:STH903 or cdf:CD630_32720.
- Isopentenyldiphosphate ⇌ DMAPP in the cytosol. Isopentenylpyrophosphate Isomerase (EC 5.3.3.2), encoded by mcol:MCOLE_v1c04920.
- NADPH + H+ + 1-Hydroxy-2-methyl-2-butenyl 4-diphosphate → H2O + NADP + Isopentenyldiphosphate in the cytosol. (E)-4-hydroxy-3-methylbut-2-en-1-yl diphosphate reductase (EC 1.17.1.2), encoded by sth:STH1670 or tfr:BR63_04245 or cdf:CD630_18180.
- trans,trans,cis-Geranylgeranyl diphosphate + 7 Isopentenyldiphosphate → 7 PPi + 7 H+ + Bactoprenyl diphosphate in the cytosol. Di-Trans,Poly-Cis-Decaprenyl-Diphosphate:Isopentenyl-Diphosphate (EC 2.5.1.31), encoded by cdf:CD630_27620 or cdf:CD630_21360.
- ATP + H+ + Isopentenyl phosphate ⇌ ADP + Isopentenyldiphosphate in the cytosol. Isopentenyl Phosphate Kinase (EC 2.7.4.-, 2.7.4.26), no gene assigned.
- Mevalonic acid + 2 NAD + CoA ⇌ 2 NADH + 2 H+ + HMG-CoA in the cytosol. (R)-Mevalonate:NAD+ oxidoreductase (CoA-acetylating) (EC 1.1.1.88), no gene assigned.

Genes: cdf:CD630_00480, cdf:CD630_12050, sth:STH1670, tfr:BR63_04245, cdf:CD630_18180, sth:STH903, cdf:CD630_32720, cdf:CD630_27620, cdf:CD630_21360, cdf:CD630_21300, psim:KR76_10670, mcol:MCOLE_v1c04920, cdf:CD630_35660, cdf:CD630_21280